Alanine, aspartate and glutamate metabolism in Clostridioides difficile 630
Subsystem of OptFlux repository model iMLTC806cdf, a genome-scale metabolic model of Clostridioides difficile 630. It holds 29 reactions.

1. Acetamide amidohydrolase, EC 3.5.1.4
   H2O + Acetamide <=> ammonia + acetate  (cytosol)

2. 4-aminobutanoate:glyoxylate aminotransferase, EC 2.6.1.96
   4-Aminobutanoate + glyoxylate <=> succinate semialdehyde + glycine  (cytosol)

3. succinate semialdehyde:NAD+ oxidoreductase, EC 1.2.1.79
   H2O + NAD+ + succinate semialdehyde => NADH + H+ + succinate  (cytosol)

4. succinate semialdehyde:NADP+ oxidoreductase, EC 1.2.1.24
   H2O + NADP+ + succinate semialdehyde => H+ + NADPH + succinate  (cytosol)

5. 4-aminobutanoate:pyruvate aminotransferase, EC 2.6.1.96
   pyruvate + 4-Aminobutanoate <=> succinate semialdehyde + L-alanine  (cytosol)

6. L-alanine:2-oxoglutarate aminotransferase, EC 2.6.1.2
   2-oxoglutarate + L-alanine => pyruvate + L-glutamate  (cytosol)

7. asparagine synthase (glutamine-hydrolysing), EC 6.3.5.4
   H2O + ATP + L-aspartate + L-glutamine <=> L-glutamate + diphosphate + AMP + L-asparagine  (cytosol)

8. asparaginase, EC 3.5.1.1
   H2O + L-asparagine => ammonia + L-aspartate  (cytosol)

9. aspartate-ammonia ligase, EC 6.3.1.1
   ATP + ammonia + L-aspartate => diphosphate + AMP + L-asparagine  (cytosol)

10. argininosuccinate synthase, EC 6.3.4.5
   ATP + L-aspartate + L-citrulline => diphosphate + AMP + L-arginino-succinate  (cytosol)

11. argininosuccinate lyase, EC 4.3.2.1
   L-arginino-succinate => fumarate + L-arginine  (cytosol)

12. aspartate 1-decarboxylase, EC 4.1.1.12
   L-aspartate => CO2 + L-alanine  (cytosol)

13. UDP-N-acetylmuramate-L-alanine ligase, EC 6.3.2.8
   ATP + L-alanine + UDP-N-acetylmuramate => phosphate + ADP + UDP-N-acetylmuramyl-L-Ala  (cytosol)

14. UDP-N-acetylmuramoyl-L-alanine-D-glutamate ligase, EC 6.3.2.9
   ATP + D-glutamate + UDP-N-acetylmuramyl-L-Ala => phosphate + ADP + UDP-N-acetylmuramoyl-L-alanyl-D-glutamate  (cytosol)

15. alanine racemase, EC 5.1.1.1
   L-alanine <=> D-alanine  (cytosol)

16. D-alanine-D-alanine ligase, EC 6.3.2.4
   ATP + 2 D-alanine => phosphate + ADP + D-alanyl-D-alanine  (cytosol)

17. L-Serine:pyruvate aminotransferase, EC 2.6.1.51
   pyruvate + L-serine <=> L-alanine + hydroxypyruvate  (cytosol)

18. L-glutamate:NAD+ oxidoreductase (deaminating), EC 1.4.1.2
   H2O + L-glutamate + NAD+ => NADH + H+ + ammonia + 2-oxoglutarate  (cytosol)

19. 4-aminobutyrate:2-oxoglutarate aminotransferase, EC 2.6.1.19
   2-oxoglutarate + 4-Aminobutanoate => L-glutamate + succinate semialdehyde  (cytosol)

20. aspartate:2-oxoglutarate aminotransferase, EC 2.6.1.1
   L-glutamate + oxaloacetate => 2-oxoglutarate + L-aspartate  (cytosol)

21. glutamate synthase (NADPH), EC 1.4.1.13
   H+ + NADPH + 2-oxoglutarate + L-glutamine => 2 L-glutamate + NADP+  (cytosol)

22. glutamate racemase, EC 5.1.1.3
   L-glutamate => D-glutamate  (cytosol)

23. 4-aminobutyrate transaminase, EC 2.6.1.19
   2-oxoglutarate + beta-alanine <=> L-glutamate + malonate semialdehyde  (cytosol)

24. glutathione gamma-glutamylaminopeptidase, EC 2.3.2.2
   glutathione + H2O <=> cys-gly + L-glutamate  (cytosol)

25. glutamate-ammonia ligase, EC 6.3.1.2
   L-glutamate + ATP + ammonia => phosphate + ADP + L-glutamine  (cytosol)

26. glutamine-fructose-6-phosphate transaminase (isomerizing), EC 2.6.1.16
   D-fructose-6-phosphate + L-glutamine => L-glutamate + D-glucosamine-6-phosphate  (cytosol)

27. L-glutamine aminohydrolase, EC 3.5.1.2
   H2O + L-glutamine => L-glutamate + ammonia  (cytosol)

28. L-glutamate:NAD+ oxidoreductase (transaminating), EC 1.4.1.14
   NADH + H+ + 2-oxoglutarate + L-glutamine => 2 L-glutamate + NAD+  (cytosol)

29. malonate semialdehide decarboxylase, EC 4.1.1.-
   malonate semialdehyde <=> CO2 + acetaldehyde  (cytosol)